One subsystem of AGORA2 Escherichia coli KTE12, a genome-scale metabolic model of Escherichia coli KTE12, version 2.01: 185 reactions and 4 genes.

1. 1-hydroxy S-ibuprofen beta-glucuronidase
   1-hydroxy S-ibuprofen-glucuronide + Water -> 1-hydroxy S-ibuprofen + D-glucuronate + proton  (cytosol)
   Genes: 1169332.3.1663_56.peg

2. 1-OH-midazolam-glucuronide beta-glucuronidase
   1-OH-midazolam-glucuronide + Water -> 1-OH-midazolam + D-glucuronate  (cytosol)
   Genes: 1169332.3.1663_56.peg

3. 2-hydroxy-atorvastatin-acyl-glucuronide beta-glucuronidase
   2-hydroxy-atorvastatin-acyl-glucuronide + Water -> 2-hydroxy-atorvastatin-acid / ortho-hydroxy-atorvastatin acid + D-glucuronate + proton  (cytosol)
   Genes: 1169332.3.1663_56.peg

4. 2-hydroxy-atorvastatin-lactone-glucuronide beta-glucuronidase
   2-hydroxy-atorvastatin-lactone-glucuronide + Water -> 2-hydroxy-atorvastatin-lactone / ortho-hydroxy-atorvastatin lactone + D-glucuronate  (cytosol)
   Genes: 1169332.3.1663_56.peg

5. 2-hydroxy-S-ibuprofen beta-glucuronidase
   2-hydroxy S-ibuprofen-glucuronide + Water -> 2-hydroxy-S-ibuprofen + D-glucuronate + proton  (cytosol)
   Genes: 1169332.3.1663_56.peg

6. 2-Hydroxy Carbamazepine Glucuronide beta-glucuronidase
   2-Hydroxy Carbamazepine Glucuronide + Water -> 2-Hydroxycarbamazepine + D-glucuronate  (cytosol)
   Genes: 1169332.3.1663_56.peg

7. 2-Hydroxymetronidazole Glucuronide beta-glucuronidase
   2-Hydroxymetronidazole Glucuronide + Water -> 2-Hydroxymetronidazole + D-glucuronate  (cytosol)
   Genes: 1169332.3.1663_56.peg

8. 3-hydroxy S-ibuprofen beta-glucuronidase
   3-hydroxy S-ibuprofen-glucuronide + Water -> 3-hydroxy S-ibuprofen + D-glucuronate + proton  (cytosol)
   Genes: 1169332.3.1663_56.peg

9. 3-Hydroxy Carbamazepine Glucuronide beta-glucuronidase
   3-Hydroxy Carbamazepine Glucuronide + Water -> 3-Hydroxycarbamazepine + D-glucuronate  (cytosol)
   Genes: 1169332.3.1663_56.peg

10. 3-Hydroxydesloratadine Glucuronide beta-glucuronidase
   3-Hydroxydesloratadine Glucuronide + Water -> 3-Hydroxydesloratadine + D-glucuronate  (cytosol)
   Genes: 1169332.3.1663_56.peg

11. 3-Hydroxy N-Desethylamiodarone Glucuronide (3-Hydroxy_MDEA_Glc) (M15) beta-glucuronidase
   3-Hydroxy N-Desethylamiodarone Glucuronide (3-Hydroxy_MDEA_Glc) (M15) + Water -> 3-Hydroxy N-Desethylamiodarone (3-Hydroxy_MDEA) (M8) + D-glucuronate  (cytosol)
   Genes: 1169332.3.1663_56.peg

12. 3-Hydroxymorphinan O-Glucuronide beta-glucuronidase
   3-Hydroxymorphinan O-Glucuronide + Water -> 3-Hydroxymorphinan + D-glucuronate  (cytosol)
   Genes: 1169332.3.1663_56.peg

13. 4-Dehydroxytempol 1-O-Glucuronide beta-glucuronidase
   4-Dehydroxytempol 1-O-Glucuronide + Water -> 4-Dehydroxytempol + D-glucuronate + proton  (cytosol)
   Genes: 1169332.3.1663_56.peg

14. 4-OH-midazolam-glucuronide beta-glucuronidase
   4-OH-midazolam-glucuronide + Water -> 4-OH-midazolam + D-glucuronate  (cytosol)
   Genes: 1169332.3.1663_56.peg

15. 4-Hydroxydiclofenac Glucuronide beta-glucuronidase
   4-Hydroxydiclofenac Glucuronide + Water -> 4-Hydroxydiclofenac + D-glucuronate + proton  (cytosol)
   Genes: 1169332.3.1663_56.peg

16. 4-Hydroxybenzyl Ketoprofen Glucuronide beta-glucuronidase
   4-Hydroxybenzyl Ketoprofen Glucuronide + Water -> 4-Hydroxybenzyl Ketoprofen + D-glucuronate + proton  (cytosol)
   Genes: 1169332.3.1663_56.peg

17. 4-Hydroxy Levamisole Glucuronide beta-glucuronidase
   4-Hydroxy Levamisole Glucuronide + Water -> 4-Hydroxy Levamisole (M1) + D-glucuronate  (cytosol)
   Genes: 1169332.3.1663_56.peg

18. 4-Hydroxymethamphetamine Glucuronide beta-glucuronidase
   4-Hydroxymethamphetamine Glucuronide + Water -> 4-Hydroxymethamphetamine + D-glucuronate + proton  (cytosol)
   Genes: 1169332.3.1663_56.peg

19. 4-Hydroxypropranolol Glucuronide beta-glucuronidase
   4-Hydroxypropranolol Glucuronide + Water -> 4-Hydroxypropanolol + D-glucuronate  (cytosol)
   Genes: 1169332.3.1663_56.peg

20. 4-Hydroxy Triazolam Glucuronide beta-glucuronidase
   4-Hydroxy Triazolam Glucuronide + Water -> 4-Hydroxytriazolam + D-glucuronate  (cytosol)
   Genes: 1169332.3.1663_56.peg

21. 4-Hydroxyvoriconazole Glucuronide beta-glucuronidase
   4-Hydroxyvoriconazole Glucuronide + Water -> 4-Hydroxyvoriconazole + D-glucuronate + proton  (cytosol)
   Genes: 1169332.3.1663_56.peg

22. Dihydrouracil Dehydrogenase (NADP) (5,6-dihydro-fluorouracil)
   5,6-Dihydro-5-fluorouracil + Nicotinamide adenine dinucleotide phosphate <-> 5-Fluorouracil + proton + Nicotinamide adenine dinucleotide phosphate - reduced  (cytosol)
   Genes: 1169332.3.2233_36.peg

23. 5-hydroxy-fluvastatin-glucuronide beta-glucuronidase
   5-hydroxy-fluvastatin-glucuronide + Water -> 5-hydroxy-fluvastatin + D-glucuronate  (cytosol)
   Genes: 1169332.3.1663_56.peg

24. 5-Hydroxy-Sulfapyridine-O-Glucuronide beta-glucuronidase
   5-Hydroxy-Sulfapyridine-O-Glucuronide + Water -> 5-Hydroxy-Sulfapyridine + D-glucuronate + proton  (cytosol)
   Genes: 1169332.3.1663_56.peg

25. 6-beta-OH-gliclazide-glucuronide beta-glucuronidase
   6-beta-OH-gliclazide-glucuronide + Water -> 6-beta-OH-gliclazide + D-glucuronate  (cytosol)
   Genes: 1169332.3.1663_56.peg

26. 6-hydroxy-fluvastatin-glucuronide beta-glucuronidase
   6-hydroxy-fluvastatin-glucuronide + Water -> 6-hydroxy-fluvastatin + D-glucuronate  (cytosol)
   Genes: 1169332.3.1663_56.peg

27. 7-beta-OH-gliclazide beta-glucuronidase
   7-beta-OH-gliclazide-glucuronide + Water -> 7-beta-OH-gliclazide + D-glucuronate  (cytosol)
   Genes: 1169332.3.1663_56.peg

28. 7-hydroxy-Efavirenz Glucuronide beta-glucuronidase
   7-hydroxy-Efavirenz Glucuronide + Water -> 7-hydroxy-Efavirenz + D-glucuronate + proton  (cytosol)
   Genes: 1169332.3.1663_56.peg

29. 8 14-Dihydroxyefavirenz Glucuronide beta-glucuronidase
   8,14-Dihydroxyefavirenz Glucuronide + Water -> 8,14-Dihydroxyefavirenz + D-glucuronate + proton  (cytosol)
   Genes: 1169332.3.1663_56.peg

30. 8-hydroxy-Efavirenz Glucuronide beta-glucuronidase
   8-hydroxy-Efavirenz Glucuronide + Water -> 8-hydroxy-Efavirenz + D-glucuronate + proton  (cytosol)
   Genes: 1169332.3.1663_56.peg

31. 5-aminosalicylic acid acetylation
   5-Aminosalicylic Acid (Mesalamine) + Acetyl-CoA -> N-Acetyl-5-Aminosalicylic Acid + Coenzyme A  (cytosol)
   Genes: 1169332.3.1524_48.peg

32. Acetaminophen glucuronide beta-glucuronidase
   Acetaminophen glucuronide + Water -> acetaminophen/ paracetamol + D-glucuronate  (cytosol)
   Genes: 1169332.3.1663_56.peg

33. Acetaminophen Glucuronide beta-glucuronidase
   Acetaminophen Glucuronide + Water -> acetaminophen/ paracetamol + D-glucuronate  (cytosol)
   Genes: 1169332.3.1663_56.peg

34. Acetyl 4-Aminobenzoylglycine Glucuronide beta-glucuronidase
   Acetyl 4-Aminobenzoylglycine Glucuronide + Water -> Acetyl 4-Aminobenzoylglycine + D-glucuronate  (cytosol)
   Genes: 1169332.3.1663_56.peg

35. Glycerone Phosphate Phosphohydrolase (Fostamatinib), periplasmatic
   O2 [periplasm] + R788 (Fostamatinib) [periplasm] -> Carbon dioxide [periplasm] + proton [cytosol] + hydrogenphosphate [cytosol] + R406 [periplasm]

36. 4-Hydroxyalprazolam Glucuronide beta-glucuronidase
   4-Hydroxyalprazolam Glucuronide + Water -> 4-Hydroxyalprazolam + D-glucuronate  (cytosol)
   Genes: 1169332.3.1663_56.peg

37. Alpha-Hydroxyalprazolam Glucuronide beta-glucuronidase
   Alpha-Hydroxyalprazolam Glucuronide + Water -> Alpha-Hydroxyalprazolam + D-glucuronate  (cytosol)
   Genes: 1169332.3.1663_56.peg

38. Desmethylalfentanil Glucuronide (AM14 Glucuronide) beta-glucuronidase
   Desmethylalfentanil Glucuronide (AM14 Glucuronide) + Water -> Desmethylalfentanil (AM14) + D-glucuronate + proton  (cytosol)
   Genes: 1169332.3.1663_56.peg

39. AM1c-glucuronide (cyclosporine) beta-glucuronidase
   AM1c-glucuronide (cyclosporine) + Water -> AM1c (cyclosporine) + D-glucuronate  (cytosol)
   Genes: 1169332.3.1663_56.peg

40. N-(4-Hydroxyphenyl)Propanamide Glucuronide (AM5 Glucuronide) beta-glucuronidase
   N-(4-Hydroxyphenyl)Propanamide Glucuronide (AM5 Glucuronide) + Water -> N-(4-Hydroxyphenyl)Propanamide (AM5) + D-glucuronate + proton  (cytosol)
   Genes: 1169332.3.1663_56.peg

41. Desmethylnoralfentanil Glucuronide (AM6 Glucuronide) beta-glucuronidase
   Desmethylnoralfentanil Glucuronide (AM6 Glucuronide) + Water -> Desmethylnoralfentanil (AM6) + D-glucuronate + proton  (cytosol)
   Genes: 1169332.3.1663_56.peg

42. Carboxylamiodarone Glucuronide (M19) beta-glucuronidase
   Carboxylamiodarone Glucuronide (M19) + Water -> Carboxylamiodarone (M12) + D-glucuronate + proton  (cytosol)
   Genes: 1169332.3.1663_56.peg

43. Amiodarone Glucuronide (M16) beta-glucuronidase
   Amiodarone Glucuronide (M16) + Water -> Amiodarone + D-glucuronate + proton  (cytosol)
   Genes: 1169332.3.1663_56.peg

44. Amantadine M6 Glucuronide beta-glucuronidase
   Amantadine M6 Glucuronide + Water -> Oxidation Product Of M3 M6 + D-glucuronate  (cytosol)
   Genes: 1169332.3.1663_56.peg

45. 4-Aminobenzoylglycine Glucuronide beta-glucuronidase
   4-Aminobenzoylglycine Glucuronide + Water -> 4-Aminobenzoylglycine + D-glucuronate  (cytosol)
   Genes: 1169332.3.1663_56.peg

46. atorvastatin-acyl-glucuronide / G2 beta-glucuronidase
   atorvastatin-acyl-glucuronide / G2 -> atorvastatin-lactone + D-glucuronate  (cytosol)
   Genes: 1169332.3.1663_56.peg

47. atorvastatin-ether-glucuronide -G1 beta-glucuronidase
   atorvastatin-ether-glucuronide -G1 + 2 Water -> atorvastatin-acid + 2 D-glucuronate  (cytosol)
   Genes: 1169332.3.1663_56.peg

48. atorvastatin-lactone-ether-glucuronide / G3 beta-glucuronidase
   atorvastatin-lactone-ether-glucuronide / G3 + Water -> atorvastatin-lactone + D-glucuronate  (cytosol)
   Genes: 1169332.3.1663_56.peg

49. Bis-(P-Hydroxy-Phenyl)-Pyridyl-2-Methane Glucuronide beta-glucuronidase
   Bis-(P-Hydroxy-Phenyl)-Pyridyl-2-Methane Glucuronide + Water -> (Bis-(P-Hydroxyphenyl)-Pyridyl-2-Methane + D-glucuronate + proton  (cytosol)
   Genes: 1169332.3.1663_56.peg

50. BILR M10 beta-glucuronidase
   BILR M10 + Water -> BILR 355 + D-glucuronate + proton  (cytosol)
   Genes: 1169332.3.1663_56.peg

51. BILR M12 beta-glucuronidase
   BILR M12 + Water -> BILR M7 + D-glucuronate + proton  (cytosol)
   Genes: 1169332.3.1663_56.peg

52. BILR M15 beta-glucuronidase
   BILR M15 + Water -> BILR M14 + D-glucuronate + proton  (cytosol)
   Genes: 1169332.3.1663_56.peg

53. BILR M16 beta-glucuronidase
   BILR M16 + Water -> BILR 355 + D-glucuronate + proton  (cytosol)
   Genes: 1169332.3.1663_56.peg

54. Bosentan Glucuronide beta-glucuronidase
   Bosentan Glucuronide + Water -> Bosentan + D-glucuronate + proton  (cytosol)
   Genes: 1169332.3.1663_56.peg

55. Benzoic Acid Glucuronide beta-glucuronidase
   Benzoic Acid Glucuronide + Water -> benzoate + D-glucuronate + proton  (cytosol)
   Genes: 1169332.3.1663_56.peg

56. Chloramphenicol Microbiota nitroreduction, periplasmatic
   Chloramphenicol [periplasm] + proton [cytosol] + Nicotinamide adenine dinucleotide phosphate - reduced [cytosol] <-> Water [cytosol] + Nicotinamide adenine dinucleotide phosphate [cytosol] + Nitrosochloramphenicol [periplasm]

57. S-carboxy ibuprofen beta-glucuronidase
   S-carboxy ibuprofen glucuronide + Water -> S-carboxy ibuprofen + D-glucuronate + proton  (cytosol)
   Genes: 1169332.3.1663_56.peg

58. Carbamazepine Glucuronide beta-glucuronidase
   Carbamazepine Glucuronide + Water -> Carbamazepine + D-glucuronate  (cytosol)
   Genes: 1169332.3.1663_56.peg

59. Cytochrome Cbb3 oxidase (Ubiquinol), periplasmatic
   4 proton [cytosol] + 0.5 O2 [cytosol] + Ubiquinol-8 [cytosol] -> Water [cytosol] + 4 proton [periplasm] + Ubiquinone-8 [cytosol]

60. CD6168 Glucuronide beta-glucuronidase
   CD6168 Glucuronide + Water -> CD6168 + D-glucuronate + 2 proton  (cytosol)
   Genes: 1169332.3.1663_56.peg

61. Chloramphenicol 3-Glucuronide beta-glucuronidase
   Chloramphenicol 3-Glucuronide + Water -> Chloramphenicol + D-glucuronate  (cytosol)
   Genes: 1169332.3.1663_56.peg

62. Carboxycelecoxib Glucuronide beta-glucuronidase
   Carboxycelecoxib Glucuronide + Water -> Carboxycelecoxib + D-glucuronate + proton  (cytosol)
   Genes: 1169332.3.1663_56.peg

63. Celecoxib Glucuronide beta-glucuronidase
   Celecoxib Glucuronide + Water -> Celecoxib + D-glucuronate  (cytosol)
   Genes: 1169332.3.1663_56.peg

64. Clopidogrel Acyl-Beta-D-Glucuronide beta-glucuronidase
   Clopidogrel Acyl-Beta-D-Glucuronide + Water -> Clopidogrel Carboxylic Acid + D-glucuronate  (cytosol)
   Genes: 1169332.3.1663_56.peg

65. cerivastatin-M1-glucuronide beta-glucuronidase
   cerivastatin-M1-glucuronide + Water -> cerivastatin-M1 + D-glucuronate  (cytosol)
   Genes: 1169332.3.1663_56.peg

66. cerivastatin-M23-glucuronide beta-glucuronidase
   cerivastatin-M23-glucuronide + Water -> cerivastatin-M23 + D-glucuronate  (cytosol)
   Genes: 1169332.3.1663_56.peg

67. Clonazepam Microbiota nitroreduction, periplasmatic
   Clonazepam [periplasm] + 3 proton [cytosol] + 3 Nicotinamide adenine dinucleotide phosphate - reduced [cytosol] <-> 7-Aminoclonazepam [periplasm] + 2 Water [cytosol] + 3 Nicotinamide adenine dinucleotide phosphate [cytosol]

68. Deaminated Amiodarone Glucuronide (M14) beta-glucuronidase
   Deaminated Amiodarone Glucuronide (M14) + Water -> Deaminated Amiodarone (M5) + D-glucuronate  (cytosol)
   Genes: 1169332.3.1663_56.peg

69. Diclofenac Acyl Glucuronide beta-glucuronidase
   Diclofenac Acyl Glucuronide + Water -> Diclofenac + D-glucuronate + proton  (cytosol)
   Genes: 1169332.3.1663_56.peg

70. Di-N-Desethylamiodarone Glucuronide Conjugate (DDEA_Glc) beta-glucuronidase
   Di-N-Desethylamiodarone Glucuronide Conjugate (DDEA_Glc) + Water -> Di-N-Desethylamiodarone (DDEA) + D-glucuronate  (cytosol)
   Genes: 1169332.3.1663_56.peg

71. Desmethylastemozole Glucuronide beta-glucuronidase
   Desmethylastemozole Glucuronide + Water -> Desmethylastemizole + D-glucuronate  (cytosol)
   Genes: 1169332.3.1663_56.peg

72. Digoxin 16-Glucuronide beta-glucuronidase
   Digoxin 16-Glucuronide + Water -> Digoxin + D-glucuronate + proton  (cytosol)
   Genes: 1169332.3.1663_56.peg

73. Deleobuvir Glucuronide beta-glucuronidase
   Deleobuvir Glucuronide + Water -> Deleobuvir + D-glucuronate + 2 proton  (cytosol)
   Genes: 1169332.3.1663_56.peg

74. Donepezil Metabolite M11 beta-glucuronidase
   Donepezil Metabolite M11 + Water -> 6-O-Desmethyldonepezil + D-glucuronate  (cytosol)
   Genes: 1169332.3.1663_56.peg

75. Donepezil Metabolite M12 beta-glucuronidase
   Donepezil Metabolite M12 + Water -> 5-O-Desmethyl Donepezil + D-glucuronate  (cytosol)
   Genes: 1169332.3.1663_56.peg

76. Donepezil Metabolite M13 beta-glucuronidase
   Donepezil Metabolite M13 + Water -> Donepezil Metabolite M9 + D-glucuronate  (cytosol)
   Genes: 1169332.3.1663_56.peg

77. Donepezil Metabolite M14 beta-glucuronidase
   Donepezil Metabolite M14 + Water -> Donepezil Metabolite M9 + D-glucuronate  (cytosol)
   Genes: 1169332.3.1663_56.peg

78. Etravarine Dihydroxylated Glucuronide beta-glucuronidase
   Etravarine Dihydroxylated Glucuronide + Water -> Etravarine Dihydroxylated (M4, M5, M6) + D-glucuronate + proton  (cytosol)
   Genes: 1169332.3.1663_56.peg

79. Dihydroxyvoriconazole Glucuronide beta-glucuronidase
   Dihydroxyvoriconazole Glucuronide + Water -> Dihydroxyvoriconazole + D-glucuronate + proton  (cytosol)
   Genes: 1169332.3.1663_56.peg

80. Dextrorphan O-Glucuronide beta-glucuronidase
   Dextrorphan O-Glucuronide + Water -> Dextrorphan + D-glucuronate + proton  (cytosol)
   Genes: 1169332.3.1663_56.peg

81. Efavirenz Glucuronide beta-glucuronidase
   Efavirenz Glucuronide + Water -> Efavirenz + D-glucuronate + proton  (cytosol)
   Genes: 1169332.3.1663_56.peg

82. Eltrombopag Glucuronide (M2) beta-glucuronidase
   Eltrombopag Glucuronide (M2) + Water -> Eltrombopag + D-glucuronate + proton  (cytosol)
   Genes: 1169332.3.1663_56.peg

83. Eltrombopag M4 (Glucuronide Conjugate) beta-glucuronidase
   Eltrombopag M4 (Glucuronide Conjugate) + Water -> D-glucuronate + proton + Sb_Y (Intermediate Of M4)  (cytosol)
   Genes: 1169332.3.1663_56.peg

84. Estradiol-17-glucuronide beta-glucuronidase
   17beta-estradiol 3-glucosiduronic acid + Water -> Estradiol c + D-glucuronate + proton  (cytosol)
   Genes: 1169332.3.1663_56.peg

85. Estriol-16-glucuronide beta-glucuronidase
   16-Glucuronide-estriol + Water -> Estriol c + D-glucuronate + proton  (cytosol)
   Genes: 1169332.3.1663_56.peg

86. Estrone-3-glucuronide beta-glucuronidase
   estrone 3-glucosiduronic acid + Water -> Estrone cytosol + D-glucuronate + proton  (cytosol)
   Genes: 1169332.3.1663_56.peg

87. Ezetimibe Glucuronide beta-glucuronidase
   Ezetimibe Glucuronide + Water -> Ezetimibe + D-glucuronate  (cytosol)
   Genes: 1169332.3.1663_56.peg

88. Cytosine Deaminase (5-Fluorocytosine)
   5-Fluorocytosine + Water + proton -> 5-Fluorouracil + Ammonium  (cytosol)
   Genes: 1169332.3.290.peg

89. Cytosine Deaminase (5-Fluorocytosine), periplasmatic
   5-Fluorocytosine + Water + proton -> 5-Fluorouracil + Ammonium  (periplasm)

90. fluvstatin-glucuronide beta-glucuronidase
   fluvstatin-glucuronide + Water -> fluvastatin + D-glucuronate  (cytosol)
   Genes: 1169332.3.1663_56.peg

91. des-isopropyl-dihydro-fluvastatin-tetranor-glucuronide beta-glucuronidase
   des-isopropyl-dihydro-fluvastatin-tetranor-glucuronide + Water -> des-isopropyl-dihydro-fluvastatin-tetranor + D-glucuronate  (cytosol)
   Genes: 1169332.3.1663_56.peg

92. Galantamine Glucuronide beta-glucuronidase
   Galantamine Glucuronide + Water -> D-glucuronate + Galantamine  (cytosol)
   Genes: 1169332.3.1663_56.peg

93. Gemfibrozil 1-O-Beta-Glucuronide beta-glucuronidase
   Gemfibrozil 1-O-Beta-Glucuronide + Water -> D-glucuronate + Gemfibrozil + proton  (cytosol)
   Genes: 1169332.3.1663_56.peg

94. M3 Glucuronide beta-glucuronidase
   M3 Glucuronide + Water -> D-glucuronate + Gemfibrozil M3 (Benzoic Acid Metabolite) + proton  (cytosol)
   Genes: 1169332.3.1663_56.peg

95. M2 Glucuronide beta-glucuronidase
   M2 Glucuronide + Water -> D-glucuronate + Gemfibrozil M2 (Benzyl Alcohol Metabolite) + proton  (cytosol)
   Genes: 1169332.3.1663_56.peg

96. M1 Glucuronide beta-glucuronidase
   M1 Glucuronide + Water -> D-glucuronate + Gemfibrozil M1 (4-Ring Hydroxylated Metabolite) + proton  (cytosol)
   Genes: 1169332.3.1663_56.peg

97. glucuronide-thiomethyl-acetaminophen conjugate beta-glucuronidase
   glucuronide-thiomethyl-acetaminophen conjugate + Water -> D-glucuronate + thiomethyl-conjugate-acetaminophen  (cytosol)
   Genes: 1169332.3.1663_56.peg

98. H+/K+ Gastric/Non-Gastric P-ATPase And ABC ATPase, periplasmatic, EC 3.6.3.10, 3.6.3.12
   ATP [cytosol] + Water [cytosol] + potassium [periplasm] -> ADP [cytosol] + proton [periplasm] + potassium [cytosol] + hydrogenphosphate [cytosol]

99. Hesperetin 3 7-Diglucuronide beta-glucuronidase
   Water + Hesperetin 3,7-Diglucuronide -> D-glucuronate + Hesperetin 7-O-Glucuronide (Aglycone Of Hesperidin)  (cytosol)
   Genes: 1169332.3.1663_56.peg

100. Hesperetin 7-O-Glucuronide (Aglycone Of Hesperidin) beta-glucuronidase
   Water + Hesperetin 7-O-Glucuronide (Aglycone Of Hesperidin) -> D-glucuronate + Hesperetin  (cytosol)
   Genes: 1169332.3.1663_56.peg

101. Hesperetin 3 7-Diglucuronide beta-glucuronidase
   Water + Hesperetin 3,7-Diglucuronide -> D-glucuronate + Hesperetin 3-O-Glucuronide (Aglycone Of Hesperidin)  (cytosol)
   Genes: 1169332.3.1663_56.peg

102. Hesperetin 3-O-Glucuronide (Aglycone Of Hesperidin) beta-glucuronidase
   Water + Hesperetin 3-O-Glucuronide (Aglycone Of Hesperidin) -> D-glucuronate + Hesperetin  (cytosol)
   Genes: 1169332.3.1663_56.peg

103. Hesperetin 3-O-Glucuronide 7-Sulfate beta-glucuronidase
   Water + Hesperetin 3-O-Glucuronide 7-Sulfate -> D-glucuronate + proton + Hesperetin 7-O-Sulfate  (cytosol)
   Genes: 1169332.3.1663_56.peg

104. Hesperetin 7-O-Glucuronide 3-Sulfate beta-glucuronidase
   Water + Hesperetin 7-O-Glucuronide 3-Sulfate -> D-glucuronate + proton + Hesperetin 3-O-Sulfate  (cytosol)
   Genes: 1169332.3.1663_56.peg

105. ibuprofen acyl glucuronide beta-glucuronidase
   Water + ibuprofen acyl glucuronide -> D-glucuronate + proton + ibuprofen-S  (cytosol)
   Genes: 1169332.3.1663_56.peg

106. Indomethacin Glucuronide beta-glucuronidase
   Water + Indomethacin Glucuronide -> D-glucuronate + proton + Indomethacin  (cytosol)
   Genes: 1169332.3.1663_56.peg

107. Indanyl Glucuronide M1 beta-glucuronidase
   Water + Indanyl Glucuronide M1 -> D-glucuronate + proton + Indinavir  (cytosol)
   Genes: 1169332.3.1663_56.peg

108. 5-aminosalicylic acid acetylation
   Acetyl-CoA + Isoniazid <-> N-Acetylisoniazid + Coenzyme A  (cytosol)
   Genes: 1169332.3.1524_48.peg

109. Isosorbide 5-Mononitrate 2-Beta-D-Glucuronide beta-glucuronidase
   Water + Isosorbide 5-Mononitrate 2-Beta-D-Glucuronide -> D-glucuronate + Isosorbide 5-Mononitrate  (cytosol)
   Genes: 1169332.3.1663_56.peg

110. Ketoprofen Glucuronide beta-glucuronidase
   Water + Ketoprofen Glucuronide -> D-glucuronate + proton + Ketoprofen (2-(3-Benzoylphenyl)Propionic Acid)  (cytosol)
   Genes: 1169332.3.1663_56.peg

111. Losartan-N1-glucuronide beta-glucuronidase
   Water + Losartan-N1-glucuronide -> D-glucuronate + proton + Losartan  (cytosol)
   Genes: 1169332.3.1663_56.peg

112. Losartan-M4 (glucuronide derivative) beta-glucuronidase
   Water + Losartan-M4 (glucuronide derivative) -> D-glucuronate + proton + Losartan-E3174/ losartan-M6  (cytosol)
   Genes: 1169332.3.1663_56.peg

113. Losartan-N2-glucuronide / Losartan-M7 beta-glucuronidase
   Water + Losartan-N2-glucuronide / Losartan-M7 -> D-glucuronate + proton + Losartan  (cytosol)
   Genes: 1169332.3.1663_56.peg

114. Midazolam-glucuronide beta-glucuronidase
   Water + Midazolam-Glucuronide -> D-glucuronate + proton + Midazolam  (cytosol)
   Genes: 1169332.3.1663_56.peg

115. Midazolam Glucuronide beta-glucuronidase
   Water + Midazolam Glucuronide -> D-glucuronate + Midazolam  (cytosol)
   Genes: 1169332.3.1663_56.peg

116. Misonidazole Glucuronide beta-glucuronidase
   Water + Misonidazole Glucuronide -> D-glucuronate + Misonidazole  (cytosol)
   Genes: 1169332.3.1663_56.peg

117. Morphine 3-Glucuronide beta-glucuronidase
   Water + Morphine 3-Glucuronide -> D-glucuronate + proton + Morphine  (cytosol)
   Genes: 1169332.3.1663_56.peg

118. Morphine 6-Glucuronide beta-glucuronidase
   Water + Morphine 6-Glucuronide -> D-glucuronate + proton + Morphine  (cytosol)
   Genes: 1169332.3.1663_56.peg

119. Metronidazole Beta-D-Glucuronide beta-glucuronidase
   Water + Metronidazole Beta-D-Glucuronide -> D-glucuronate + Metronidazole  (cytosol)
   Genes: 1169332.3.1663_56.peg

120. Nisoldipine (M5) Glucuronide beta-glucuronidase
   Water + Nisoldipine (M5) Glucuronide -> D-glucuronate + proton + Nisoldipine (M5)  (cytosol)
   Genes: 1169332.3.1663_56.peg

121. Norverapamil Glucuronide beta-glucuronidase
   Water + proton + Norverapamil Glucuronide -> D-glucuronate + Norverapamil  (cytosol)
   Genes: 1169332.3.1663_56.peg

122. beta-glucuronidase reaction product export Norverapamil, periplasmatic
   Norverapamil [cytosol] -> Norverapamil [periplasm]

123. Nitrazepam Microbiota nitroreduction, periplasmatic
   3 proton [periplasm] + 3 Nicotinamide adenine dinucleotide phosphate - reduced [cytosol] + Nitrazepam, Benzalin, Neozepam [periplasm] <-> 7-Amino Nitrozepam [periplasm] + 2 Water [periplasm] + 3 Nicotinamide adenine dinucleotide phosphate [cytosol]

124. N-Hydroxylated Phenacetin Glucuronide beta-glucuronidase
   N-Hydroxylated Phenacetin Glucuronide + Water -> N-Hydroxylated Phenacetin + D-glucuronate  (cytosol)
   Genes: 1169332.3.1663_56.peg

125. O-Desmethylepigalantamine Glucuronide beta-glucuronidase
   Water + O-Desmethylepigalantamine Glucuronide -> D-glucuronate + O-Desmethylepigalantamine  (cytosol)
   Genes: 1169332.3.1663_56.peg

126. O-Desmethylgalantamine Glucuronide beta-glucuronidase
   Water + O-Desmethylgalantamine Glucuronide -> D-glucuronate + O-Desmethylgalantamine  (cytosol)
   Genes: 1169332.3.1663_56.peg

127. Etravarine Monohydroxylated Glucuronide (M7) beta-glucuronidase
   Water + Etravarine Monohydroxylated Glucuronide (M7) -> D-glucuronate + proton + Etravarine Monohydroxylated (M1, M2, M3)  (cytosol)
   Genes: 1169332.3.1663_56.peg

128. Phenobarbital O-Glucuronide beta-glucuronidase
   Water + Phenobarbital O-Glucuronide -> D-glucuronate + P-Hydroxyphenobarbital  (cytosol)
   Genes: 1169332.3.1663_56.peg

129. 3-(3-Hydroxyphenyl)Propionate Glucuronide beta-glucuronidase
   Water + 3-(3-Hydroxyphenyl)Propionate Glucuronide -> D-glucuronate + p-hydroxyphenylpropionic acid  (cytosol)
   Genes: 1169332.3.1663_56.peg

130. Phenacetin Glucuronide beta-glucuronidase
   Water + Phenacetin Glucuronide -> N-Hydroxylated Phenacetin + D-glucuronate  (cytosol)
   Genes: 1169332.3.1663_56.peg

131. Probenecid Acyl Beta-D-Glucuronide beta-glucuronidase
   Water + Probenecid Acyl Beta-D-Glucuronide -> D-glucuronate + proton + Probenecid  (cytosol)
   Genes: 1169332.3.1663_56.peg

132. Prontosil Glucuronide beta-glucuronidase
   Water + Prontosil Glucuronide -> D-glucuronate + Prontosil  (cytosol)
   Genes: 1169332.3.1663_56.peg

133. Propranolol Glucuronide beta-glucuronidase
   Water + Propranolol Glucuronide -> D-glucuronate + Propranolol  (cytosol)
   Genes: 1169332.3.1663_56.peg

134. Paroxetine Mii Glucuronide beta-glucuronidase
   Water + Paroxetine Mii Glucuronide -> D-glucuronate + proton + Paroxetine Mii  (cytosol)
   Genes: 1169332.3.1663_56.peg

135. Paroxetine Mi Glucuronide beta-glucuronidase
   Water + Paroxetine Mi Glucuronide -> D-glucuronate + proton + Paroxetine Mi  (cytosol)
   Genes: 1169332.3.1663_56.peg

136. pitavastatin-glucuronide beta-glucuronidase
   2 Water + pitavastatin-glucuronide -> 2 D-glucuronate + 2 proton + pitavastatin  (cytosol)
   Genes: 1169332.3.1663_56.peg

137. pravastatin glucuronide beta-glucuronidase
   Water + pravastatin glucuronide -> D-glucuronate + pravastatin  (cytosol)
   Genes: 1169332.3.1663_56.peg

138. Lactam N-Glucuronide Of R406 beta-glucuronidase
   Water + Lactam N-Glucuronide Of R406 -> D-glucuronate + proton + R406  (cytosol)
   Genes: 1169332.3.1663_56.peg

139. Glucuronide R529 beta-glucuronidase
   Water + Glucuronide R529 -> D-glucuronate + proton + R529  (cytosol)
   Genes: 1169332.3.1663_56.peg

140. Regorafenib-glucuronide beta-glucuronidase
   Water + regorafenib-N-ß-glucuronide -> D-glucuronate + proton + Regorafenib  (cytosol)
   Genes: 1169332.3.1663_56.peg

141. Repaglinide Acyl-Beta-D-Glucuronide beta-glucuronidase
   Water + Repaglinide Acyl-Beta-D-Glucuronide -> D-glucuronate + proton + Repaglinide  (cytosol)
   Genes: 1169332.3.1663_56.peg

142. SKF 104557 Carbamyl Glucuronide beta-glucuronidase
   Water + SKF 104557 Carbamyl Glucuronide -> Carbon dioxide + D-glucuronate + proton + SKF 104557 (N-Despropyl Ropinirole)  (cytosol)
   Genes: 1169332.3.1663_56.peg

143. SKF 96990 Glucuronide beta-glucuronidase
   Water + SKF 96990 Glucuronide -> D-glucuronate + SKF 96990  (cytosol)
   Genes: 1169332.3.1663_56.peg

144. SKF 89124 Glucuronide beta-glucuronidase
   Water + SKF 89124 Glucuronide -> D-glucuronate + Hydroxy Ropinirole  (cytosol)
   Genes: 1169332.3.1663_56.peg

145. rosuvastatin-glucuronide beta-glucuronidase
   2 Water + rosuvastatin-glucuronide -> 2 D-glucuronate + 2 proton + rosuvastatin  (cytosol)
   Genes: 1169332.3.1663_56.peg

146. R-6-Hydroxywarfarin Glucuronate beta-glucuronidase
   R-6-Hydroxywarfarin Glucuronate + Water -> R-6-Hydroxywarfarin + D-glucuronate + 2 proton  (cytosol)
   Genes: 1169332.3.1663_56.peg

147. R-7-Hydroxy Warfarin Glucuronate beta-glucuronidase
   R-7-Hydroxy Warfarin Glucuronate + Water -> R-7-Hydroxywarfarin + D-glucuronate + 2 proton  (cytosol)
   Genes: 1169332.3.1663_56.peg

148. R-8-Hydroxywarfarin Glucuronate beta-glucuronidase
   R-8-Hydroxywarfarin Glucuronate + Water -> R-8-Hydroxywarfarin + D-glucuronate + 2 proton  (cytosol)
   Genes: 1169332.3.1663_56.peg

149. SCH 488128 beta-glucuronidase
   Water + SCH 488128 -> Ezetimibe + D-glucuronate  (cytosol)
   Genes: 1169332.3.1663_56.peg

150. SCH 57871 Glucuronide beta-glucuronidase
   Water + SCH 57871 Glucuronide -> D-glucuronate + SCH 57871  (cytosol)
   Genes: 1169332.3.1663_56.peg

151. Selenate reductase (2-demethylmenaquinone), periplasmatic
   2-Demethylmenaquinol 8 [cytosol] + selenate [periplasm] -> 2-Demethylmenaquinone 8 [cytosol] + Water [periplasm] + selenite [periplasm]

152. Selenate reductase (Menaquinol), periplasmatic
   Menaquinol 8 [cytosol] + selenate [periplasm] -> Water [periplasm] + Menaquinone 8 [cytosol] + selenite [periplasm]

153. Nw 1689 Acyl Glucuronide beta-glucuronidase
   Water + Nw 1689 Acyl Glucuronide -> D-glucuronate + proton + Nw 1689 (N-Dealkylated Safinamide)  (cytosol)
   Genes: 1169332.3.1663_56.peg

154. Sulfathiazole Glucuronide beta-glucuronidase
   Water + Sulfathiazole Glucuronide -> D-glucuronate + Sulfathiazole  (cytosol)
   Genes: 1169332.3.1663_56.peg

155. simvastatin-acyl-glucuronide beta-glucuronidase
   Water + simvastatin-acyl-glucuronide -> D-glucuronate + proton + simvastatin dihydroxy acid form  (cytosol)
   Genes: 1169332.3.1663_56.peg

156. 2-Sulfamoylacetylphenol Glucuronide beta-glucuronidase
   Water + 2-Sulfamoylacetylphenol Glucuronide -> D-glucuronate + proton + 2-Sulfamoylacetylphenol  (cytosol)
   Genes: 1169332.3.1663_56.peg

157. SN38 glucuronide beta-glucuronidase
   Water + SN38 glucuronide -> D-glucuronate + proton + SN-38  (cytosol)
   Genes: 1169332.3.1663_56.peg

158. Sulfinpyrazone Glucuronide beta-glucuronidase
   Water + Sulfinpyrazone Glucuronide -> D-glucuronate + Sulfinpyrazone  (cytosol)
   Genes: 1169332.3.1663_56.peg

159. Sulfinpyrazone Sulfone Glucuronide beta-glucuronidase
   Water + Sulfinpyrazone Sulfone Glucuronide -> D-glucuronate + Sulfinpyrazone Sulfone  (cytosol)
   Genes: 1169332.3.1663_56.peg

160. Sitagliptin M3 (Ether Glucuronide Conjugate Of A Hydroxylated Derivative) beta-glucuronidase
   Water + Sitagliptin M3 (Ether Glucuronide Conjugate Of A Hydroxylated Derivative) -> D-glucuronate + Sitagliptin  (cytosol)
   Genes: 1169332.3.1663_56.peg

161. Sitagliptin M4 (N-Carbomyl Glucuronide Conjugate) beta-glucuronidase
   Water + proton + Sitagliptin M4 (N-Carbomyl Glucuronide Conjugate) -> Carbon dioxide + D-glucuronate + Sitagliptin  (cytosol)
   Genes: 1169332.3.1663_56.peg

162. S-4-Hydroxywarfarin Glucuronate beta-glucuronidase
   S-4-Hydroxywarfarin Glucuronate + Water -> S-4-Hydroxywarfarin + D-glucuronate + 2 proton  (cytosol)
   Genes: 1169332.3.1663_56.peg

163. S-6-Hydroxywarfarin Glucuronate beta-glucuronidase
   S-6-Hydroxywarfarin Glucuronate + Water -> S-6-Hydroxywarfarin + D-glucuronate + 2 proton  (cytosol)
   Genes: 1169332.3.1663_56.peg

164. N-(2-Methyl-3-Chlorophenyl)-Anthranilic Acid beta-glucuronidase
   Water + N-(2-Methyl-3-Chlorophenyl)-Anthranilic Acid -> D-glucuronate + proton + Tolfenamic Acid  (cytosol)
   Genes: 1169332.3.1663_56.peg

165. Troglitazone Glucuronide beta-glucuronidase
   Water + Troglitazone Glucuronide -> D-glucuronate + Troglitazone  (cytosol)
   Genes: 1169332.3.1663_56.peg

166. NAD(P) transhydrogenase, periplasmatic, EC 1.6.1.1
   2 proton [periplasm] + Nicotinamide adenine dinucleotide - reduced [cytosol] + Nicotinamide adenine dinucleotide phosphate [cytosol] -> 2 proton [cytosol] + Nicotinamide adenine dinucleotide [cytosol] + Nicotinamide adenine dinucleotide phosphate - reduced [cytosol]

167. N-(2-Hydroxymethyl-3-Chlorophenyl)-Anthranilic Acid beta-glucuronidase
   Water + N-(2-Hydroxymethyl-3-Chlorophenyl)-Anthranilic Acid -> D-glucuronate + proton + Tolfenamic Acid 2  (cytosol)
   Genes: 1169332.3.1663_56.peg

168. N-(2-Hydroxymethyl-3-Chloro-4-Hydroxyphenyl)-Anthranilic Acid beta-glucuronidase
   Water + N-(2-Hydroxymethyl-3-Chloro-4-Hydroxyphenyl)-Anthranilic Acid -> D-glucuronate + proton + Tolfenamic Acid 2A  (cytosol)
   Genes: 1169332.3.1663_56.peg

169. N-(2-Formyl-3-Chlorophenyl) Anthranilic Acid beta-glucuronidase
   Water + N-(2-Formyl-3-Chlorophenyl) Anthranilic Acid -> D-glucuronate + proton + Tolfenamic Acid 3  (cytosol)
   Genes: 1169332.3.1663_56.peg

170. Tolfenamic Acid M4A beta-glucuronidase
   Water + Tolfenamic Acid M4A -> D-glucuronate + proton + Tolfenamic Acid 1A  (cytosol)
   Genes: 1169332.3.1663_56.peg

171. N-(2-Methyl-3- Chloro-4-Hydroxyphenyl)-Anthranilic Acid beta-glucuronidase
   Water + N-(2-Methyl-3- Chloro-4-Hydroxyphenyl)-Anthranilic Acid -> D-glucuronate + proton + Tolfenamic Acid 1A  (cytosol)
   Genes: 1169332.3.1663_56.peg

172. Tolfenamic Acid M5A beta-glucuronidase
   Water + Tolfenamic Acid M5A -> D-glucuronate + Tolfenamic Acid 1B  (cytosol)
   Genes: 1169332.3.1663_56.peg

173. Tolfenamic Acid M5B beta-glucuronidase
   Water + Tolfenamic Acid M5B -> D-glucuronate + N-(2-Methyl-3-Chloro-5-Hydroxyphenyl)-Anthranilic Acid  (cytosol)
   Genes: 1169332.3.1663_56.peg

174. N-(2-Methyl-3-Chloro-5-Hydroxyphenyl)-Anthranilic Acid beta-glucuronidase
   Water + N-(2-Methyl-3-Chloro-5-Hydroxyphenyl)-Anthranilic Acid -> D-glucuronate + proton + Tolfenamic Acid 1B  (cytosol)
   Genes: 1169332.3.1663_56.peg

175. N-(2-Carboxy-3-Chlorophenyl)-Anthranilic Acid beta-glucuronidase
   Water + N-(2-Carboxy-3-Chlorophenyl)-Anthranilic Acid -> D-glucuronate + proton + Tolfenamic Acid 4  (cytosol)
   Genes: 1169332.3.1663_56.peg

176. N-(2-Methyl-3-Chloro-4-Metoxyphenyl)-Anthranilic Acid beta-glucuronidase
   Water + N-(2-Methyl-3-Chloro-4-Metoxyphenyl)-Anthranilic Acid -> D-glucuronate + proton + Tolfenamic Acid 1X  (cytosol)
   Genes: 1169332.3.1663_56.peg

177. Telmisartan Glucuronide beta-glucuronidase
   Water + Telmisartan Glucuronide -> D-glucuronate + proton + Telmisartan  (cytosol)
   Genes: 1169332.3.1663_56.peg

178. Tolcapone N-Acetyl Amino Glucuronide beta-glucuronidase
   Water + Tolcapone N-Acetyl Amino Glucuronide -> D-glucuronate + Tolcapone N-Acetyl Amino Metabolite  (cytosol)
   Genes: 1169332.3.1663_56.peg

179. Tolcapone Amine Glucuronide beta-glucuronidase
   Water + Tolcapone Amine Glucuronide -> D-glucuronate + Tolcapone Amine Derivative  (cytosol)
   Genes: 1169332.3.1663_56.peg

180. Tolcapone 3-Beta-D-Glucuronide beta-glucuronidase
   Water + Tolcapone 3-Beta-D-Glucuronide -> D-glucuronate + Tolcapone  (cytosol)
   Genes: 1169332.3.1663_56.peg

181. Tempol 1-O-Glucuronide And 4-O-Glucoside beta-glucuronidase
   Water + Tempol 1-O-Glucuronide And 4-O-Glucoside -> D-glucuronate + proton + Tempol 4-O-Glucoside  (cytosol)
   Genes: 1169332.3.1663_56.peg

182. Tempol 4-O-Glucuronide beta-glucuronidase
   Water + Tempol 4-O-Glucuronide -> D-glucuronate + proton + Tempol Hydroxylamine  (cytosol)
   Genes: 1169332.3.1663_56.peg

183. thiomethyl-sulphoxide-acetaminophen-glucuronide beta-glucuronidase
   Water + thiomethyl-sulphoxide-acetaminophen-glucuronide -> D-glucuronate + thiomethyl-sulphoxide-conjugate-acetaminophen  (cytosol)
   Genes: 1169332.3.1663_56.peg

184. Eltrombopag M3 (Glucuronide Conjugate) beta-glucuronidase
   2 S-Adenosyl-L-homocysteine + Eltrombopag M3 (Glucuronide Conjugate) + 4 proton + 2 Nicotinamide adenine dinucleotide - reduced -> 2 S-Adenosyl-L-methionine + D-glucuronate + 2 Nicotinamide adenine dinucleotide + Sb-611855 (Intermediate Of M3)  (cytosol)
   Genes: 1169332.3.1663_56.peg

185. glucuronide-conjugate of 3-methoxy-acetaminophen beta-glucuronidase
   S-Adenosyl-L-methionine + glucuronide-conjugate of 3-methoxy-acetaminophen + Water -> 3-methoxy-acetaminophen + S-Adenosyl-L-homocysteine + D-glucuronate + proton  (cytosol)
   Genes: 1169332.3.1663_56.peg

Genes: 1169332.3.1663_56.peg, 1169332.3.2233_36.peg, 1169332.3.1524_48.peg, 1169332.3.290.peg

Subsystem: Drug metabolism